A KEGG organism pathway
Organism: Stenotrophomonas sp. Pemsol (Prokaryotes > Bacteria > other Gammaproteobacteria > Stenotrophomonas)
Genes are placed on KEGG's reference pathway by orthology. The organism may not use every step.
Only part of this genome's gene assignments is listed here.

Reactions
* 5-Carboxy-2-pentenoyl-CoA => (3S)-3-Hydroxyadipyl-CoA. 5-Carboxy-2-pentenoyl-CoA + H2O <=> (3S)-3-Hydroxyadipyl-CoA (R06942, EC 4.2.1.17). Catalysed by 3-hydroxyacyl-CoA dehydrogenase / enoyl-CoA hydratase / 3-hydroxybutyryl-CoA epimerase: PEM_12340.
* (3S)-3-Hydroxyadipyl-CoA => 3-Oxoadipyl-CoA. (3S)-3-Hydroxyadipyl-CoA + NAD+ <=> 3-Oxoadipyl-CoA + NADH + H+ (R06941, EC 1.1.1.35). Catalysed by 3-hydroxyacyl-CoA dehydrogenase / enoyl-CoA hydratase / 3-hydroxybutyryl-CoA epimerase: PEM_12340.

The pathway described above: Caprolactam degradation - Stenotrophomonas sp. Pemsol
KEGG pathway steo00930
Class: Metabolism > Xenobiotics biodegradation and metabolism
